Pathway: Fluorobenzoate degradation - Variovorax sp. PAMC26660
KEGG pathway vaz00364
Organism: Variovorax sp. PAMC26660 (Prokaryotes > Bacteria > Betaproteobacteria > Variovorax)
Genes are placed on KEGG's reference pathway by orthology. The organism may not use every step.
Only part of this genome's gene assignments is listed here.
Class: Metabolism > Xenobiotics biodegradation and metabolism

[Reactions]
2-Bromomaleylacetate => 2-Maleylacetate. 2-Bromomaleylacetate + NADH + H+ <=> 2-Maleylacetate + NAD+ + Bromide (R07781, EC 1.3.1.32). Catalysed by maleylacetate reductase: H7F35_06790.
Bromoxynil => 3,5-Dibromo-4-hydroxybenzamide. Bromoxynil + H2O <=> 3,5-Dibromo-4-hydroxybenzamide (R07780, EC 4.2.1.84). Catalysed by nitrile hydratase subunit alpha: nthA (H7F35_22245); nitrile hydratase subunit beta: nthB (H7F35_22250).
5-Fluoromuconolactone => 2-Maleylacetate. 5-Fluoromuconolactone + H2O <=> 2-Maleylacetate + Hydrofluoric acid (R08120, EC 3.1.1.45). Catalysed by carboxymethylenebutenolidase: H7F35_05895, H7F35_09365, H7F35_20820, H7F35_21870, H7F35_28440, H7F35_34405.
4-Fluoromuconolactone => 2-Maleylacetate. 4-Fluoromuconolactone + H2O <=> 2-Maleylacetate + Hydrofluoric acid (R08121, EC 3.1.1.45). Catalysed by carboxymethylenebutenolidase: H7F35_05895, H7F35_09365, H7F35_20820, H7F35_21870, H7F35_28440, H7F35_34405.
